AGORA2 Sarcina nov ERR1022347: Valine, leucine, and isoleucine metabolism
Organism: Sarcina nov ERR1022347
9 reactions and 5 genes.

- 2 isobutyryl-CoA(4-) + O2 → 2 2-Methylprop-2-enoyl-CoA + 2 H2O in the cytosol. acyl-CoA dehydrogenase (Isobutiryl-CoA) (EC 1.3.8.1), encoded by ERR1022347.contigs.RAST.CDS.380 or ERR1022347.contigs.RAST.CDS.708.
- 3-hydroxy-2-methylpropanoate + NAD+ → 2-methyl-3-oxopropanoate + H+ + NADH in the cytosol. 3 hydroxyisobutyrate dehydrogenase (EC 1.1.1.31), encoded by ERR1022347.contigs.RAST.CDS.705.
- 2-Oxoglutarate + L-isoleucine ⇌ 3-methyl-2-oxopentanoate + L-glutamate in the cytosol. Isoleucine Transaminase (EC 2.6.1.42), encoded by ERR1022347.contigs.RAST.CDS.2030.
- 3-methyl-2-oxopentanoate + CoA + NAD+ → 2-methylbutanoyl-CoA(4-) + CO2 + NADH in the cytosol. 2-oxoisovalerate dehydrogenase (acylating; 3-methyl-2-oxopentanoate) (EC 1.2.1.25), no gene assigned.
- 2 2-methylbutanoyl-CoA(4-) + O2 → 2 2-methylcrotonoyl-CoA(4-) + 2 H2O in the cytosol. (S)-2-methylbutanoyl-CoA:oxygen 2,3-oxidoreductase (EC 1.3.8.1), encoded by ERR1022347.contigs.RAST.CDS.708 or ERR1022347.contigs.RAST.CDS.380.
- 2-Oxoglutarate + L-leucine ⇌ 4-methyl-2-oxopentanoate + L-glutamate in the cytosol. Leucine Transaminase (EC 2.6.1.42, 2.6.1.6, 2.6.1.67), encoded by ERR1022347.contigs.RAST.CDS.2030.
- 4-methyl-2-oxopentanoate + CoA + NAD+ ⇌ CO2 + Isovaleryl-CoA + NADH in the cytosol. 2-oxoisovalerate dehydrogenase (acylating; 4-methyl-2-oxopentaoate) (EC 1.2.1.25), no gene assigned.
- 2-Oxoglutarate + L-valine ⇌ 3-methyl-2-oxobutanoate + L-glutamate in the cytosol. Valine Transaminase (EC 2.6.1.42, 2.6.1.6), encoded by ERR1022347.contigs.RAST.CDS.2030.
- 2-methylacetoacetyl-CoA(4-) + CoA → Acetyl-CoA + Propanoyl-CoA in the cytosol. 2-Methylacetyl-CoA thiolase (EC 2.3.1.16), encoded by ERR1022347.contigs.RAST.CDS.1714.